Clostridium_tetani_E88_SEED_model (yw595/SEED): Reactions with no subsystem (part 3 of 3)
Organism: Clostridium tetani E88
529 reactions and 194 genes.

- ATP + H+ + Lipoate ⇌ PPi + Lipoyl-AMP in the cytosol. ATP:lipoate adenylyltransferase (EC 2.7.7.63), encoded by peg.1832.
- H+ [extracellular] + HYXN [extracellular] ⇌ H+ [cytosol] + HYXN [cytosol]. Hypoxanthine ion-coupled transport, encoded by peg.1765.
- H2O + NAD + HYXN ⇌ NADH + H+ + XAN in the cytosol. Xanthine:NAD+ oxidoreductase (EC 1.17.1.4), encoded by peg.2224 and peg.2225 and peg.2226.
- H2O + NAD + XAN ⇌ NADH + H+ + Urate in the cytosol. xanthine:NAD+ oxidoreductase (EC 1.17.1.4), encoded by peg.2224 and peg.2225 and peg.2226.
- PRPP + XAN → PPi + XMP in the cytosol. XMP:pyrophosphate phosphoribosyltransferase (EC 2.4.2.8), encoded by (peg.137) or (peg.2007).
- H2O [cytosol] + ATP [cytosol] + L-alanylglycine [extracellular] → ADP [cytosol] + Phosphate [cytosol] + H+ [cytosol] + L-alanylglycine [cytosol]. Dipeptide transport via ABC system (ala-gly) (EC 3.6.3.23, 3.A.1.5.-), encoded by (peg.1247) or (peg.1700 and peg.1701 and peg.1702 and peg.1703 and peg.1704).
- S-Adenosyl-L-methionine + S + Dethiobiotin → L-Methionine + H+ + BIOT + 5'-Deoxyadenosine in the cytosol. Biotin synthase (EC 2.8.1.6), encoded by peg.88.
- ATP + H2CO3 + AIR → ADP + Phosphate + H+ + 5'-Phosphoribosyl-4-carboxy-5-aminoimidazole in the cytosol. NCAIR synthetase and NCAIR mutase, encoded by peg.1758.
- ADP [cytosol] + Phosphate [cytosol] + 4 H+ [extracellular] ⇌ H2O [cytosol] + ATP [cytosol] + 3 H+ [cytosol]. ATP synthase (four protons for one ATP) (EC 3.6.3.14, 7.1.2.2), encoded by peg.2091.
- ATP + Sedoheptulose7-phosphate ⇌ ADP + Sedoheptulose 1,7-bisphosphate in the cytosol. ATP:Sedoheptulose 7-phosphate 1-phosphotransferase (EC 2.7.1.11), encoded by peg.2238.
- NADH + H+ + (2E)-Octenoyl-CoA → NAD + Octanoyl-CoA in the cytosol. acyl-CoA dehydrogenase (octanoyl-CoA) (EC 1.3.99.3), encoded by (peg.1231) or (peg.1868).
- H+ + Malonyl-acyl-carrierprotein- + 8-methyl-nonanoyl-ACP → CO2 + ACP + 10-methyl-3-oxo-undecanoyl-ACP in the cytosol. 8-methyl-nonanoyl-ACP:malonyl-[acyl-carrier-protein] C-acyltransferase (decarboxylating) (EC 2.3.1.0), encoded by peg.64 and peg.68.
- NADPH + H+ + 10-methyl-3-oxo-undecanoyl-ACP ⇌ NADP + 10-methyl-3-hydroxy-undecanoyl-ACP in the cytosol. 10-methyl-3-oxo-undecanoyl-ACP:NADP+ oxidoreductase (EC 1.1.1.0), encoded by (peg.67) or (peg.681).
- 10-methyl-3-hydroxy-undecanoyl-ACP ⇌ H2O + 10-methyl-trans-undec-2-enoyl-ACP in the cytosol. 10-methyl-3-hydroxy-undecanoyl-ACP hydro-lyase (EC 4.2.1.0), encoded by peg.70.
- H2O [cytosol] + ATP [cytosol] + Vitamin B12 [extracellular] → ADP [cytosol] + Phosphate [cytosol] + H+ [cytosol] + Vitamin B12 [cytosol]. Vitamin ABC transport, encoded by (peg.1215 and peg.1216 and peg.1217) or (peg.832) or (peg.835 and peg.836 and peg.837).
- H+ [extracellular] + Deoxyuridine [extracellular] ⇌ H+ [cytosol] + Deoxyuridine [cytosol]. deoxyuridine transport in via proton symport, encoded by peg.1234.
- H2O + 4-(Phosphonooxy)-threonine → Phosphate + H+ + 4-Hydroxy-L-threonine in the cytosol. O-Phospho-4-hydroxy-L-threonine phospho-lyase (adding water) (EC 4.2.3.1), encoded by (peg.2117) or (peg.472).
- H2O [cytosol] + ATP [cytosol] + Galactose [extracellular] → ADP [cytosol] + Phosphate [cytosol] + H+ [cytosol] + Galactose [cytosol]. D-Galactose ABC transport, encoded by peg.742 and peg.743 and peg.744.
- H2O + NAD + Imidazole acetaldehyde ⇌ NADH + 2 H+ + 4-Imidazoleacetate in the cytosol. Imidazole acetaldehyde:NAD+ oxidoreductase (EC 1.2.1.3), encoded by peg.2268.
- H+ [extracellular] + Deoxyinosine [extracellular] ⇌ H+ [cytosol] + Deoxyinosine [cytosol]. deoxyinosine transport in via proton symport, encoded by peg.1234.
- H2O [cytosol] + ATP [cytosol] + Cbl [extracellular] → ADP [cytosol] + Phosphate [cytosol] + H+ [cytosol] + Cbl [cytosol]. Cob(1)alamin transport via ABC system (EC 3.6.3.33), encoded by (peg.1215 and peg.1216 and peg.1217) or (peg.832) or (peg.835 and peg.836 and peg.837).
- H+ [extracellular] + Inosine [extracellular] ⇌ H+ [cytosol] + Inosine [cytosol]. INSt2r, encoded by peg.1234.
- L-Tryptophan [extracellular] + H+ [extracellular] ⇌ L-Tryptophan [cytosol] + H+ [cytosol]. L-tryptophan transport in via proton symport (EC 2.A.3.1.-), encoded by peg.716.
- H2O [cytosol] + ATP [cytosol] + Phosphate [extracellular] ⇌ ADP [cytosol] + 2 Phosphate [cytosol] + H+ [cytosol]. Orthophosphate-ABC transport (EC 3.6.3.27, 3.A.1.7.-, 7.3.2.1), encoded by peg.992 and peg.993 and peg.995 and peg.994.
- H+ + hexadecanoyl-acp + Malonyl-acyl-carrierprotein- → CO2 + ACP + 3-Oxooctodecanoyl-ACP in the cytosol. 3-Oxooctodecanoyl-ACP:malonyl-[acyl-carrier-protein] C-acyltransferase (decarboxylating) (EC 2.3.1.0), encoded by peg.64 and peg.68.
- NADPH + H+ + 3-Oxooctodecanoyl-ACP ⇌ NADP + 3-Hydroxyoctodecanoyl-ACP in the cytosol. 3-Hydroxyoctodecanoyl-ACP:NADP+ oxidoreductase (EC 1.1.1.0), encoded by (peg.67) or (peg.681).
- 3-Hydroxyoctodecanoyl-ACP ⇌ H2O + trans-Octodec-2-enoyl-ACP in the cytosol. trans-Octodec-2-enoyl-ACP hydro-lyase (EC 4.2.1.0), encoded by peg.70.
- H2O [cytosol] + ATP [cytosol] + Fe2+ [extracellular] → ADP [cytosol] + Phosphate [cytosol] + H+ [cytosol] + Fe2+ [cytosol]. iron (II) transport via ABC system, encoded by (peg.1061 and peg.370) or (peg.370 and peg.842).
- O2 + 4 H+ + 4 Fe2+ ⇌ 2 H2O + 4 fe3 in the cytosol. Fe(II):oxygen oxidoreductase (EC 1.16.3.1), encoded by peg.948.
- H2O [cytosol] + ATP [cytosol] + Gly-Met [extracellular] → ADP [cytosol] + Phosphate [cytosol] + H+ [cytosol] + Gly-Met [cytosol]. Dipeptide transport via ABC system (gly-met) (EC 3.6.3.23, 3.A.1.5.-), encoded by (peg.1247) or (peg.1700 and peg.1701 and peg.1702 and peg.1703 and peg.1704).
- H+ + Malonyl-acyl-carrierprotein- + 4-methyl-pentanoyl-ACP → CO2 + ACP + 6-methyl-3-oxo-heptanoyl-ACP in the cytosol. 4-methyl-pentanoyl-ACP:malonyl-[acyl-carrier-protein] C-acyltransferase (decarboxylating) (EC 2.3.1.0), encoded by peg.64 and peg.68.
- NADPH + H+ + 6-methyl-3-oxo-heptanoyl-ACP ⇌ NADP + 6-methyl-3-hydroxy-heptanoyl-ACP in the cytosol. 6-methyl-3-oxo-heptanoyl-ACP:NADP+ oxidoreductase (EC 1.1.1.0), encoded by (peg.67) or (peg.681).
- 6-methyl-3-hydroxy-heptanoyl-ACP ⇌ H2O + 6-methyl-trans-hept-2-enoyl-ACP in the cytosol. 6-methyl-3-hydroxy-heptanoyl-ACP hydro-lyase (EC 4.2.1.0), encoded by peg.70.
- 24 UDP-glucose + Myristoyllipoteichoic acid (n=24), linked, unsubstituted ⇌ 24 UDP + Myristoyllipoteichoic acid (n=24), linked, glucose substituted in the cytosol. myristoyl-lipoteichoic acid synthesis (n=24), linked, glucose substituted (EC 2.4.1.52), encoded by peg.2023.
- H2O [cytosol] + ATP [cytosol] + Gly-Tyr [extracellular] → ADP [cytosol] + Phosphate [cytosol] + Gly-Tyr [cytosol]. Gly-Try ABC transporters (EC 3.A.1.5.-), encoded by (peg.1247) or (peg.1700 and peg.1701 and peg.1702 and peg.1703 and peg.1704).
- UDP-N-acetylglucosamine ⇌ UDP-N-acetyl-D-galactosamine in the cytosol. UDP-N-acetyl-D-glucosamine 4-epimerase (EC 5.1.3.7), encoded by (peg.1528) or (peg.748).
- NADH + H+ + (2E)-Dodecenoyl-CoA → NAD + Lauroyl-CoA in the cytosol. acyl-CoA dehydrogenase (dodecanoyl-CoA) (EC 1.3.99.3), encoded by (peg.1231) or (peg.1868).
- NAD + (S)-Hydroxyhexanoyl-CoA ⇌ NADH + H+ + 3-Oxohexanoyl-CoA in the cytosol. (S)-Hydroxyhexanoyl-CoA:NAD+ oxidoreductase (EC 1.1.1.35), encoded by peg.2174.
- H+ [extracellular] + Deoxyadenosine [extracellular] ⇌ H+ [cytosol] + Deoxyadenosine [cytosol]. DADNt2, encoded by peg.1234.
- H+ [extracellular] + Cytidine [extracellular] ⇌ H+ [cytosol] + Cytidine [cytosol]. Cytidine ion-coupled transport, encoded by peg.1234.
- ITP + Cytidine ⇌ CMP + IDP in the cytosol. ITP:cytidine 5'-phosphotransferase (EC 2.7.1.48), encoded by peg.1164.
- H2O + NAD + 4-Aminobutanal ⇌ NADH + 2 H+ + GABA in the cytosol. 4-aminobutanal:NAD+ 1-oxidoreductase (EC 1.2.1.3), encoded by peg.2268.
- H2O + NADP + 4-Aminobutanal ⇌ NADPH + 2 H+ + GABA in the cytosol. 4-Aminobutyraldehyde:NAD+ oxidoreductase (EC 1.2.1.3), encoded by peg.2268.
- Isochorismate → Pyruvate + SALC in the cytosol. rxn04454 (EC 4.1.99.-), encoded by peg.777.
- H+ [extracellular] + Deoxyguanosine [extracellular] ⇌ H+ [cytosol] + Deoxyguanosine [cytosol]. deoxyguanosine transport in via proton symport, encoded by peg.1234.
- H2O [cytosol] + ATP [cytosol] + Ala-His [extracellular] → ADP [cytosol] + Phosphate [cytosol] + H+ [cytosol] + Ala-His [cytosol]. Dipeptide transport via ABC system (ala-his) (EC 3.6.3.23, 3.A.1.5.-), encoded by (peg.1247) or (peg.1700 and peg.1701 and peg.1702 and peg.1703 and peg.1704).
- H2O [cytosol] + ATP [cytosol] + BIOT [extracellular] → ADP [cytosol] + Phosphate [cytosol] + H+ [cytosol] + BIOT [cytosol]. Biotin ABC transporter, encoded by (peg.1664) or (peg.1875).
- 24 UDP-N-acetylglucosamine + Anteisopentadecanoyllipoteichoic acid (n=24), linked, unsubstituted ⇌ 24 UDP + Anteisopentadecanoyllipoteichoic acid (n=24), linked, N-acetyl-D-glucosamine in the cytosol. anteisopentadecanoyl-lipoteichoic acid synthesis (n=24), linked, N-acetylglucosamine substituted (EC 2.7.8.-), encoded by peg.237.
- H2O [cytosol] + ATP [cytosol] + gly-glu-L [extracellular] → ADP [cytosol] + Phosphate [cytosol] + H+ [cytosol] + gly-glu-L [cytosol]. Dipeptide transport via ABC system (gly-glu), encoded by (peg.1247) or (peg.1700 and peg.1701 and peg.1702 and peg.1703 and peg.1704).
- NADH + H+ + (2E)-Hexadecenoyl-CoA → NAD + Palmitoyl-CoA in the cytosol. acyl-CoA dehydrogenase (hexadecanoyl-CoA) (EC 1.3.99.3), encoded by (peg.1231) or (peg.1868).
- H2O [cytosol] + ATP [cytosol] + Gly-Leu [extracellular] → ADP [cytosol] + Phosphate [cytosol] + Gly-Leu [cytosol]. Gly-Leu ABC transporters (EC 3.A.1.5.-), encoded by (peg.1247) or (peg.1700 and peg.1701 and peg.1702 and peg.1703 and peg.1704).
- H2O [cytosol] + ATP [cytosol] + Pb [cytosol] → ADP [cytosol] + Phosphate [cytosol] + H+ [cytosol] + Pb [extracellular]. Lead (Pb+2) ABC transporter, encoded by peg.755.
- H+ [extracellular] + Adenosine [extracellular] ⇌ H+ [cytosol] + Adenosine [cytosol]. ADNt2r, encoded by peg.1234.
- NAD + (S)-3-Hydroxyhexadecanoyl-CoA ⇌ NADH + H+ + 3-Oxopalmitoyl-CoA in the cytosol. (S)-3-Hydroxyhexadecanoyl-CoA:NAD+ oxidoreductase (EC 1.1.1.35), encoded by peg.2174.
- H+ [extracellular] + Aminoethanol [extracellular] → H+ [cytosol] + Aminoethanol [cytosol]. ethanolamine transport in/out via proton symport (EC 2.A.3.5.-), encoded by peg.1941.
- H2O [cytosol] + ATP [cytosol] + ala-L-asp-L [extracellular] → ADP [cytosol] + Phosphate [cytosol] + H+ [cytosol] + ala-L-asp-L [cytosol]. Dipeptide transport via ABC system (ala-asp) (EC 3.6.3.23, 3.A.1.5.-), encoded by (peg.1247) or (peg.1700 and peg.1701 and peg.1702 and peg.1703 and peg.1704).
- H2O [cytosol] + ATP [cytosol] + Zn2+ [extracellular] → ADP [cytosol] + Phosphate [cytosol] + Zn2+ [cytosol] + H+ [cytosol]. Zinc-ABC transport (EC 3.A.1.15.-, 7.2.2.s), encoded by peg.2119 and peg.2120 and peg.2121.
- H+ [extracellular] + Uridine [extracellular] ⇌ H+ [cytosol] + Uridine [cytosol]. Uridine ion-coupled transport, encoded by peg.1234.
- 24 UDP-N-acetylglucosamine + Isohexadecanoyllipoteichoic acid (n=24), linked, unsubstituted ⇌ 24 UDP + Isohexadecanoyllipoteichoic acid (n=24), linked, N-acetyl-D-glucosamine in the cytosol. isohexadecanoyl-lipoteichoic acid synthesis (n=24), linked, N-acetylglucosamine substituted (EC 2.7.8.-), encoded by peg.237.
- ATP + Nicotinamide ribonucleotide ⇌ NAD + PPi in the cytosol. ATP:nicotinamide-nucleotide adenylyltransferase (EC 2.7.7.18), encoded by peg.1841.
- H+ [extracellular] + K+ [cytosol] ⇌ H+ [cytosol] + K+ [extracellular]. potassium transport out via proton antiport (EC 2.A.37.-.-), encoded by (peg.1465 and peg.168 and peg.169) or (peg.168 and peg.169) or (peg.2045 and peg.2046).
- 3 H2O + 7,8-Dihydroneopterin 3'-triphosphate → 3 Phosphate + 3 H+ + Dihydroneopterin in the cytosol. 2-Amino-4-hydroxy-6-(erythro-1,2,3-trihydroxypropyl) (EC 3.1.3.1), encoded by peg.551.
- H+ [extracellular] + chromate [cytosol] ⇌ H+ [cytosol] + chromate [extracellular]. chromate transport out via proton antiport (EC 2.A.51.-.-), encoded by peg.552 and peg.553.
- NAD + (S)-Hydroxyoctanoyl-CoA ⇌ NADH + H+ + 3-Oxooctanoyl-CoA in the cytosol. (S)-Hydroxyoctanoyl-CoA:NAD+ oxidoreductase (EC 1.1.1.35), encoded by peg.2174.
- H2O + 4-Nitrophenyl phosphate → Phosphate + H+ + PNP in the cytosol. 4-Nitrophenyl phosphate phosphohydrolase (EC 3.1.3.1), encoded by peg.551.
- NAD + (3S)-3-Hydroxyadipyl-CoA ⇌ NADH + H+ + 3-Oxoadipyl-CoA in the cytosol. (S)-3-hydroxyacyl-CoA:NAD+ oxidoreductase (EC 1.1.1.35), encoded by peg.2174.
- NAD + (S)-3-Hydroxydodecanoyl-CoA ⇌ NADH + H+ + 3-Oxododecanoyl-CoA in the cytosol. (S)-3-Hydroxydodecanoyl-CoA:NAD+ oxidoreductase (EC 1.1.1.35), encoded by peg.2174.
- 24 UDP-glucose + Palmitoyllipoteichoic acid (n=24), linked, unsubstituted ⇌ 24 UDP + Palmitoyllipoteichoic acid (n=24), linked, glucose substituted in the cytosol. palmitoyl-lipoteichoic acid synthesis (n=24), linked, glucose substituted (EC 2.4.1.52), encoded by peg.2023.
- H2O [cytosol] + ATP [cytosol] + Cys-Gly [extracellular] → ADP [cytosol] + Phosphate [cytosol] + H+ [cytosol] + Cys-Gly [cytosol]. Dipeptide transport via ABC system (cgly) (EC 3.6.3.23, 3.A.1.5.-), encoded by (peg.1247) or (peg.1700 and peg.1701 and peg.1702 and peg.1703 and peg.1704).
- H2O [cytosol] + ATP [cytosol] + L-Proline [extracellular] → ADP [cytosol] + Phosphate [cytosol] + H+ [cytosol] + L-Proline [cytosol]. L-Proline-ABC transport (EC 3.6.3.22), encoded by peg.295.
- H2O [cytosol] + ATP [cytosol] + Gly-Phe [extracellular] → ADP [cytosol] + Phosphate [cytosol] + Gly-Phe [cytosol]. Gly-Phe ABC transporters (EC 3.A.1.5.-), encoded by (peg.1247) or (peg.1700 and peg.1701 and peg.1702 and peg.1703 and peg.1704).
- H2O [cytosol] + ATP [cytosol] + Choline [extracellular] → ADP [cytosol] + Phosphate [cytosol] + H+ [cytosol] + Choline [cytosol]. Choline-ABC transport, encoded by peg.296.
- 24 UDP-N-acetylglucosamine + Palmitoyllipoteichoic acid (n=24), linked, unsubstituted ⇌ 24 UDP + Palmitoyllipoteichoic acid (n=24), linked, N-acetyl-D-glucosamine in the cytosol. palmitoyl-lipoteichoic acid synthesis (n=24), linked, N-acetylglucosamine substituted (EC 2.7.8.-), encoded by peg.237.
- 24 UDP-N-acetylglucosamine + Myristoyllipoteichoic acid (n=24), linked, unsubstituted ⇌ 24 UDP + Myristoyllipoteichoic acid (n=24), linked, N-acetyl-D-glucosamine in the cytosol. myristoyl-lipoteichoic acid synthesis (n=24), linked, N-acetylglucosamine substituted (EC 2.7.8.-), encoded by peg.237.
- H2O [cytosol] + ATP [cytosol] + crotonobetaine [extracellular] → ADP [cytosol] + Phosphate [cytosol] + H+ [cytosol] + crotonobetaine [cytosol]. Crotono-betaine ABC transport, encoded by peg.2101 and peg.2102 and peg.2103.
- H2O [cytosol] + ATP [cytosol] + Choline sulfate [extracellular] → ADP [cytosol] + Phosphate [cytosol] + H+ [cytosol] + Choline sulfate [cytosol]. Choline ABC transport, encoded by peg.296.
- H2O + DKDI → H+ + DKH in the cytosol. rxn03931 (EC 3.7.1.-), encoded by peg.418.
- H+ [extracellular] + Thymidine [extracellular] ⇌ H+ [cytosol] + Thymidine [cytosol]. Thymidine ion-coupled transport, encoded by peg.1234.
- H2O [cytosol] + ATP [cytosol] + Vitamin B12r [extracellular] → ADP [cytosol] + Phosphate [cytosol] + H+ [cytosol] + Vitamin B12r [cytosol]. Cobalamin uptake in via ABC transport (EC 3.6.3.33), encoded by (peg.1215 and peg.1216 and peg.1217) or (peg.832) or (peg.835 and peg.836 and peg.837).
- O2 + S-Dihydroorotate → H2O2 + Orotate in the cytosol. (S)-Dihydroorotate:oxygen oxidoreductase (EC 1.3.3.1), encoded by (peg.2137 and peg.2138) or (peg.806 and peg.807).
- PRPP + Orotate → PPi + Orotidylic acid in the cytosol. Orotidine-5'-phosphate:pyrophosphate phosphoribosyltransferase (EC 2.4.2.10), encoded by peg.2136.
- H+ + Orotidylic acid → CO2 + UMP in the cytosol. Orotidine-5'-phosphate carboxy-lyase (EC 4.1.1.23), encoded by peg.2139.
- Isopentenyldiphosphate + Farnesyldiphosphate → PPi + Geranylgeranyl diphosphate in the cytosol. trans,trans-Farnesyl-diphosphate:isopentenyl-diphosphate (EC 2.5.1.29), encoded by (peg.1409) or (peg.896).
- Isopentenyldiphosphate + Geranylgeranyl diphosphate → PPi + pendp in the cytosol. GGTT (EC 2.5.1.81), encoded by (peg.1409) or (peg.896).
- Isopentenyldiphosphate + pendp → PPi + all-trans-Hexaprenyl diphosphate in the cytosol. PPTT (EC 2.5.1.33), encoded by (peg.1409) or (peg.896).
- Isopentenyldiphosphate + all-trans-Hexaprenyl diphosphate → PPi + all-trans-Heptaprenyl diphosphate in the cytosol. trans-hexaprenyltranstransferase (EC 2.5.1.30), encoded by (peg.1409) or (peg.896).
- Isopentenyldiphosphate + all-trans-Heptaprenyl diphosphate → PPi + Farnesylfarnesylgeraniol in the cytosol. rxn12008 (EC 2.5.1.-), encoded by peg.1409.
- NAD + (S)-3-Hydroxytetradecanoyl-CoA ⇌ NADH + H+ + 3-Oxotetradecanoyl-CoA in the cytosol. (S)-3-Hydroxytetradecanoyl-CoA:NAD+ oxidoreductase (EC 1.1.1.35), encoded by peg.2174.
- H2O [cytosol] + ATP [cytosol] + ala-L-Thr-L [extracellular] → ADP [cytosol] + Phosphate [cytosol] + H+ [cytosol] + ala-L-Thr-L [cytosol]. Dipeptide transport via ABC system (ala-thr) (EC 3.A.1.5.-), encoded by (peg.1247) or (peg.1700 and peg.1701 and peg.1702 and peg.1703 and peg.1704).
- H+ + Malonyl-acyl-carrierprotein- + 12-methyl-tridecanoyl-ACP → CO2 + ACP + 14-methyl-3-oxo-pentadecanoyl-ACP in the cytosol. 12-methyl-tridecanoyl-ACP:malonyl-[acyl-carrier-protein] C-acyltransferase (decarboxylating) (EC 2.3.1.0), encoded by peg.64 and peg.68.
- NADPH + H+ + 14-methyl-3-oxo-pentadecanoyl-ACP ⇌ NADP + 14-methyl-3-hydroxy-pentadecanoyl-ACP in the cytosol. 14-methyl-3-oxo-pentadecanoyl-ACP:NADP+ oxidoreductase (EC 1.1.1.0), encoded by (peg.67) or (peg.681).
- 14-methyl-3-hydroxy-pentadecanoyl-ACP ⇌ H2O + 14-methyl-trans-pentadec-2-enoyl-ACP in the cytosol. 14-methyl-3-hydroxy-pentadecanoyl-ACP hydro-lyase (EC 4.2.1.0), encoded by peg.70.
- NADH + H+ + (2E)-Decenoyl-CoA → NAD + Decanoyl-CoA in the cytosol. acyl-CoA dehydrogenase (decanoyl-CoA) (EC 1.3.99.3), encoded by (peg.1231) or (peg.1868).
- AMP + H+ + Triphosphate ⇌ ADP + PPi in the cytosol. adenylate kinase (Inorganic triphosphate) (EC 2.7.4.3), encoded by peg.2325.
- K+ [extracellular] ⇌ K+ [cytosol]. Potassium uptake (EC 1.A.1.-.-), encoded by peg.44.
- H2O [cytosol] + ATP [cytosol] + D-Methionine [extracellular] → ADP [cytosol] + Phosphate [cytosol] + H+ [cytosol] + D-Methionine [cytosol]. D-Methionine-ABC transport (EC 7.4.2.j), encoded by peg.1199 and peg.1200 and peg.1201.
- H2O + dUMP → Phosphate + H+ + Deoxyuridine in the cytosol. 5'-nucleotidase (dUMP) (EC 3.1.3.5), encoded by (peg.1782) or (peg.84).
- H2O [cytosol] + ATP [cytosol] + ala-L-glu-L [extracellular] → ADP [cytosol] + Phosphate [cytosol] + H+ [cytosol] + ala-L-glu-L [cytosol]. Dipeptide transport via ABC system (ala-glu) (EC 3.A.1.5.-), encoded by (peg.1247) or (peg.1700 and peg.1701 and peg.1702 and peg.1703 and peg.1704).
- H2O [cytosol] + ATP [cytosol] + Gly-Gln [extracellular] → ADP [cytosol] + Phosphate [cytosol] + H+ [cytosol] + Gly-Gln [cytosol]. Dipeptide transport via ABC system (gly-gln) (EC 3.6.3.23, 3.A.1.5.-), encoded by (peg.1247) or (peg.1700 and peg.1701 and peg.1702 and peg.1703 and peg.1704).
- H2O [cytosol] + ATP [cytosol] + gly-pro-L [extracellular] → ADP [cytosol] + Phosphate [cytosol] + H+ [cytosol] + gly-pro-L [cytosol]. Dipeptide transport via ABC system (gly-pro-L) (EC 3.A.1.5.-), encoded by (peg.1247) or (peg.1700 and peg.1701 and peg.1702 and peg.1703 and peg.1704).
- H2O + gly-pro-L → Glycine + H+ + L-Proline in the cytosol. aminopeptidase, encoded by (peg.1422) or (peg.1669) or (peg.2078) or (peg.2324).
- H2O [cytosol] + ATP [cytosol] + L-Methionine [extracellular] → ADP [cytosol] + Phosphate [cytosol] + L-Methionine [cytosol] + H+ [cytosol]. L-Methionine ABC transport (EC 3.6.3.22), encoded by peg.1199 and peg.1200 and peg.1201.
- 24 UDP-glucose + Isohexadecanoyllipoteichoic acid (n=24), linked, unsubstituted ⇌ 24 UDP + Isohexadecanoyllipoteichoic acid (n=24), linked, glucose substituted in the cytosol. isohexadecanoyl-lipoteichoic acid synthesis (n=24), linked, glucose substituted (EC 2.4.1.52), encoded by peg.2023.
- H+ [extracellular] + L-Isoleucine [extracellular] ⇌ H+ [cytosol] + L-Isoleucine [cytosol]. Branched chain amino acid:H+ symporter (Isoleucine), encoded by (peg.1670) or (peg.1872) or (peg.1967) or (peg.670).
- NADH + H+ + (2E)-Hexenoyl-CoA → NAD + Hexanoyl-CoA in the cytosol. acyl-CoA dehydrogenase (hexanoyl-CoA) (EC 1.3.99.3), encoded by (peg.1231) or (peg.1868).
- 24 UDP-N-acetylglucosamine + Isotetradecanoyllipoteichoic acid (n=24), linked, unsubstituted ⇌ 24 UDP + Isotetradecanoyllipoteichoic acid (n=24), linked, N-acetyl-D-glucosamine in the cytosol. isotetradecanoyl-lipoteichoic acid synthesis (n=24), linked, N-acetylglucosamine substituted (EC 2.7.8.-), encoded by peg.237.
- H2O + Nicotinamide ribonucleotide → Phosphate + H+ + N-Ribosylnicotinamide in the cytosol. Nicotinamide ribonucleotide phosphohydrolase (EC 3.1.3.5), encoded by peg.1782.
- H2O [cytosol] + ATP [cytosol] + gly-asn-L [extracellular] → ADP [cytosol] + Phosphate [cytosol] + H+ [cytosol] + gly-asn-L [cytosol]. Dipeptide transport via ABC system (gly-asn) (EC 3.A.1.5.-), encoded by (peg.1247) or (peg.1700 and peg.1701 and peg.1702 and peg.1703 and peg.1704).
- H2O + PPi → 2 Phosphate + 2 H+ in the cytosol. Pyrophosphate phosphohydrolase (EC 3.6.1.1), encoded by peg.1474.
- 24 UDP-N-acetylglucosamine + Isopentadecanoyllipoteichoic acid (n=24), linked, unsubstituted ⇌ 24 UDP + Isopentadecanoyllipoteichoic acid (n=24), linked, N-acetyl-D-glucosamine in the cytosol. isopentadecanoyl-lipoteichoic acid synthesis (n=24), linked, N-acetylglucosamine substituted (EC 2.7.8.-), encoded by peg.237.
- NAD + (S)-Hydroxydecanoyl-CoA ⇌ NADH + H+ + 3-Oxodecanoyl-CoA in the cytosol. (S)-Hydroxydecanoyl-CoA:NAD+ oxidoreductase (EC 1.1.1.35), encoded by peg.2174.
- H2O [cytosol] + ATP [cytosol] + Cd2+ [cytosol] → ADP [cytosol] + Phosphate [cytosol] + H+ [cytosol] + Cd2+ [extracellular]. cadmium transport out via ABC system (EC 3.6.3.3, 3.6.3.46, 3.A.3.-.-), encoded by peg.755.
- 24 UDP-glucose + Isotetradecanoyllipoteichoic acid (n=24), linked, unsubstituted ⇌ 24 UDP + Isotetradecanoyllipoteichoic acid (n=24), linked, glucose substituted in the cytosol. isotetradecanoyl-lipoteichoic acid synthesis (n=24), linked, glucose substituted (EC 2.4.1.52), encoded by peg.2023.
- UDP-N-acetylglucosamine + Phosphoenolpyruvate ⇌ Phosphate + H+ + UDP-N-acetylglucosamine enolpyruvate in the cytosol. Phosphoenolpyruvate:UDP-N-acetyl-D-glucosamine (EC 2.5.1.7), encoded by (peg.105) or (peg.241).
- NADPH + H+ + UDP-N-acetylglucosamine enolpyruvate → NADP + UDP-MurNAc in the cytosol. UDP-N-acetylmuramate:NADP+ oxidoreductase (EC 1.1.1.158, 1.3.1.98), encoded by peg.2244.
- Tartrate → H2O + Oxaloacetate in the cytosol. (R,R)-Tartrate hydro-lyase (EC 4.2.1.81), encoded by peg.2305 and peg.2306.
- H2O [cytosol] + ATP [cytosol] + Ala-Gln [extracellular] → ADP [cytosol] + Phosphate [cytosol] + H+ [cytosol] + Ala-Gln [cytosol]. Dipeptide transport via ABC system (ala-gln) (EC 3.6.3.23, 3.A.1.5.-), encoded by (peg.1247) or (peg.1700 and peg.1701 and peg.1702 and peg.1703 and peg.1704).
- ATP + 2 D-Alanine → ADP + Phosphate + H+ + Ala-Ala in the cytosol. D-AlanineD-Alanine ligase (ADP-forming) (EC 6.3.2.4), encoded by (peg.219) or (peg.573).
- ATP + Ala-Ala + UDP-N-acetylmuramoyl-L-alanyl-D-gamma-glutamyl-meso-2-6-diaminopimelate → ADP + Phosphate + H+ + UDP-N-acetylmuramoyl-L-alanyl-D-glutamyl-6-carboxy-L-lysyl-D-alanyl- D-alanine in the cytosol. UDP-N-acetylmuramoyl-L-alanyl-D-glutamyl-meso-2,6- (EC 6.3.2.15), encoded by peg.1459.
- S-Dihydroorotate + Ubiquinone-8 → Orotate + Ubiquinol-8 in the cytosol. dihydoorotic acid dehydrogenase (quinone8) (EC 1.3.3.1, 1.3.5.2), encoded by (peg.2137 and peg.2138) or (peg.806 and peg.807).
- H+ [extracellular] + Riboflavin [extracellular] ⇌ H+ [cytosol] + Riboflavin [cytosol]. riboflavin transport in/out via proton symport, encoded by peg.257.
- H+ [extracellular] + Nitrite [extracellular] ⇌ H+ [cytosol] + Nitrite [cytosol]. nitrite transport in via proton symport, encoded by (peg.2235) or (peg.800).
- 3 NADH + 5 H+ + Nitrite → 2 H2O + 3 NAD + NH3 in the cytosol. ammonium-hydroxide:NADP+ oxidoreductase (EC 1.7.1.4), encoded by peg.2266.
- 3 NADPH + 5 H+ + Nitrite → 2 H2O + 3 NADP + NH3 in the cytosol. ammonium-hydroxide:NAD(P)+ oxidoreductase (EC 1.7.1.4), encoded by peg.2266.
- H+ + Malonyl-acyl-carrierprotein- + 6-methyl-heptanoyl-ACP → CO2 + ACP + 8-methyl-3-oxo-nonanoyl-ACP in the cytosol. 6-methyl-heptanoyl-ACP:malonyl-[acyl-carrier-protein] C-acyltransferase (decarboxylating) (EC 2.3.1.0), encoded by peg.64 and peg.68.
- NADPH + H+ + 8-methyl-3-oxo-nonanoyl-ACP ⇌ NADP + 8-methyl-3-hydroxy-nonanoyl-ACP in the cytosol. 8-methyl-3-oxo-nonanoyl-ACP:NADP+ oxidoreductase (EC 1.1.1.0), encoded by (peg.67) or (peg.681).
- 8-methyl-3-hydroxy-nonanoyl-ACP ⇌ H2O + 8-methyl-trans-non-2-enoyl-ACP in the cytosol. 8-methyl-3-hydroxy-nonanoyl-ACP hydro-lyase (EC 4.2.1.0), encoded by peg.70.
- H+ [extracellular] + L-Valine [extracellular] ⇌ H+ [cytosol] + L-Valine [cytosol]. L-valine transport in via proton symport, encoded by (peg.1670) or (peg.1872) or (peg.1967) or (peg.670).
- 24 UDP-glucose + Anteisopentadecanoyllipoteichoic acid (n=24), linked, unsubstituted ⇌ 24 UDP + Anteisopentadecanoyllipoteichoic acid (n=24), linked, glucose substituted in the cytosol. anteisopentadecanoyl-lipoteichoic acid synthesis (n=24), linked, glucose substituted (EC 2.4.1.52), encoded by peg.2023.
- H+ [extracellular] + Deoxycytidine [extracellular] ⇌ H+ [cytosol] + Deoxycytidine [cytosol]. Deoxycytidine ion-coupled transport, encoded by peg.1234.
- H2O + ATP → ADP + Phosphate + H+ in the cytosol. ATP phosphohydrolase (protein-secreting) (EC 3.6.1.3), spontaneous (no gene).
- H+ + 2-isopropyl-3-oxosuccinate → CO2 + 4MOP in the cytosol. 2-Oxo-4-methyl-3-carboxypentanoate decarboxylation, spontaneous (no gene).
- NAD + CoA + 4MOP ⇌ NADH + CO2 + Isovaleryl-CoA in the cytosol. 4-Methyl-2-oxopentanoate:NAD+ oxidoreductase (EC 1.2.1.25), encoded by GAPFILLING.
- H2O + 5-Hydroxyisourate → CO2 + (R)-Allantoin in the cytosol. rxn04132, spontaneous (no gene).
- H2O + 5-Hydroxyisourate → CO2 + Allantoin in the cytosol. rxn04133, spontaneous (no gene).
- H2O [cytosol] → H2O [extracellular]. H2Ot5, spontaneous (no gene).
- CO2 [extracellular] ⇌ CO2 [cytosol]. CO2 transport via diffusion, spontaneous (no gene).
- O2 [extracellular] ⇌ O2 [cytosol]. O2 transport via diffusion, spontaneous (no gene).
- H+ + 2-Amino-3-oxo-4-phosphonooxybutyrate → CO2 + 3-Amino-2-oxopropyl phosphate in the cytosol. rxn05116, spontaneous (no gene).
- L-2-Amino-6-oxopimelate → H2O + H+ + tetrahydrodipicolinate in the cytosol. rxn03012 (EC 3.5.99.-), spontaneous (no gene).
- 2 H+ + Carbamate ⇌ CO2 + NH3 in the cytosol. carbamate hydro-lyase (EC 4.2.1.104), spontaneous (no gene).
- H+ + L-2-Amino-acetoacetate → CO2 + Aminoacetone in the cytosol. L-2-amino-3-oxobutanoate decarboxylation (spontaneous), spontaneous (no gene).
- H+ + 5-Hydroxy-2-oxo-4-ureido-2,5-dihydro-1H-imidazole-5-carboxylate → CO2 + (R)-Allantoin in the cytosol. rxn04457, spontaneous (no gene).
- H+ + 5-Hydroxy-2-oxo-4-ureido-2,5-dihydro-1H-imidazole-5-carboxylate → CO2 + Allantoin in the cytosol. rxn04456 (EC 4.1.1.-), spontaneous (no gene).
- 2-Aminoadipate 6-semialdehyde → H2O + H+ + delta1-Piperideine-6-L-carboxylate in the cytosol. 2-Aminoadipate 6-semialdehyde (EC 1.4.1.18), spontaneous (no gene).
- 2-Oxo-6-aminocaproate → H2O + H+ + delta1-Piperideine-2-carboxylate in the cytosol. 6-Amino-2-oxohexanoate cyclation, spontaneous (no gene).
- Urea [extracellular] ⇌ Urea [cytosol]. Urea transport via facilitate diffusion, spontaneous (no gene).
- Cl- [extracellular] ⇌ Cl- [cytosol]. chlorideion transport out via diffusion, encoded by UNIVERSAL.
- H2O [cytosol] + ATP [cytosol] + Mg_Mg [extracellular] → ADP [cytosol] + Phosphate [cytosol] + H+ [cytosol] + Mg_Mg [cytosol]. magnesium transport via ABC system (EC 3.6.3.2, 7.2.2.m), encoded by UNIVERSAL.
- H2O [cytosol] + ATP [cytosol] + fe3 [extracellular] → ADP [cytosol] + Phosphate [cytosol] + H+ [cytosol] + fe3 [cytosol]. Fe3+-ABC transport (EC 3.6.3.30, 7.2.2.e), encoded by UNIVERSAL.
- UDP-glucose + 1,2-Diacyl-sn-glycerol dioctadecanoyl ⇌ UDP + Monoglucosyl-1,2 distearoylglycerol in the cytosol. stearoyl-UDP-glucosyltransferase (monoglucosyl), encoded by INITIALGAPFILLING.
- UDP-glucose + Monoglucosyl-1,2 distearoylglycerol ⇌ UDP + Diglucosyl-1,2 distearoylglycerol in the cytosol. stearoyl-UDP-glucosyltransferase (diglucosyl), encoded by INITIALGAPFILLING.
- UDP-glucose + 1,2-Diisoheptadecanoyl-sn-glycerol ⇌ UDP + Monoglucosyl-1,2 diisoheptadecanoylglycerol in the cytosol. isoheptadecanoyl-UDP-glucosyltransferase (monoglucosyl), encoded by INITIALGAPFILLING.
- UDP-glucose + Monoglucosyl-1,2 diisoheptadecanoylglycerol ⇌ UDP + Diglucosyl-1,2 diisoheptadecanoylglycerol in the cytosol. isoheptadecanoyl-UDP-glucosyltransferase (diglucosyl), encoded by INITIALGAPFILLING.
- UDP-glucose + 1,2-Dianteisoheptadecanoyl-sn-glycerol ⇌ UDP + Monoglucosyl-1,2 dianteisoheptadecanoylglycerol in the cytosol. anteisoheptadecanoyl-UDP-glucosyltransferase (monoglucosyl), encoded by INITIALGAPFILLING.
- UDP-glucose + Monoglucosyl-1,2 dianteisoheptadecanoylglycerol ⇌ UDP + Diglucosyl-1,2 dianteisoheptadecanoylglycerol in the cytosol. anteisoheptadecanoyl-UDP-glucosyltransferase (diglucosyl), encoded by INITIALGAPFILLING.
- ATP + NH3 + UTP ⇌ ADP + Phosphate + CTP + 2 H+ in the cytosol. UTP:ammonia ligase(ADP-forming) (EC 6.3.4.2), encoded by GAPFILLING.
- NADP + 5-Methyltetrahydrofolate ⇌ NADPH + H+ + 5-10-Methylenetetrahydrofolate in the cytosol. 5-methyltetrahydrofolate:NADP+ oxidoreductase (EC 1.5.1.20), encoded by GAPFILLING.
- H2O + 3-Methyl-2-oxobutanoate + 5-10-Methylenetetrahydrofolate ⇌ Tetrahydrofolate + 2-Dehydropantoate in the cytosol. 5,10-Methylenetetrahydrofolate:3-methyl-2-oxobutanoate (EC 2.1.2.11), encoded by GAPFILLING.
- NADP + Tetrahydrofolate ⇌ NADPH + H+ + Dihydrofolate in the cytosol. 5,6,7,8-Tetrahydrofolate:NADP+ oxidoreductase (EC 1.5.1.3), encoded by GAPFILLING.
- NADP + Dihydrofolate ⇌ NADPH + H+ + Folate in the cytosol. Dihydrofolate:NADP+ oxidoreductase (EC 1.5.1.3), encoded by GAPFILLING.
- H+ [extracellular] + Folate [extracellular] ⇌ H+ [cytosol] + Folate [cytosol]. FOLt, encoded by GAPFILLING.
- NADP + Pantoate ⇌ NADPH + H+ + 2-Dehydropantoate in the cytosol. (R)-Pantoate:NADP+ 2-oxidoreductase (EC 1.1.1.169), encoded by GAPFILLING.
- ATP + beta-Alanine + Pantoate → PPi + AMP + PAN in the cytosol. (R)-Pantoate:beta-alanine ligase (AMP-forming) (EC 6.3.2.1), encoded by GAPFILLING.
- H2O + N-acetyl-LL-2,6-diaminopimelate ⇌ Acetate + LL-2,6-Diaminopimelate in the cytosol. N6-Acetyl-LL-2,6-diaminoheptanedioate amidohydrolase (EC 3.5.1.47), encoded by GAPFILLING.
- Acetate + Acetoacetyl-CoA ⇌ Acetyl-CoA + Acetoacetate in the cytosol. Acetoacetyl-CoA:acetate CoA-transferase (EC 2.8.3.8), encoded by peg.392.
- Acetyl-CoA + 4-Hydroxybutanoate ⇌ Acetate + 4-Hydroxybutyryl-CoA in the cytosol. acetyl-CoA: 4-hydroxybutanoate CoA transferase (EC 2.8.3.-), encoded by peg.396.
- LL-2,6-Diaminopimelate ⇌ meso-2,6-Diaminopimelate in the cytosol. LL-2,6-Diaminoheptanedioate 2-epimerase (EC 5.1.1.7), encoded by GAPFILLING.
- FAD + 2-Methylbutyryl-CoA ⇌ FADH2 + Tiglyl-CoA in the cytosol. (S)-2-methylbutanoyl-CoA:acceptor 2,3-oxidoreductase (EC 1.3.99.3), encoded by GAPFILLING.
- 2-methyl-3-hydroxy-butyryl-CoA ⇌ H2O + Tiglyl-CoA in the cytosol. (2S,3S)-3-Hydroxy-2-methylbutanoyl-CoA hydro-liase (EC 4.2.1.17), encoded by GAPFILLING.
- H2O [cytosol] + ATP [cytosol] + Mn2+ [extracellular] → ADP [cytosol] + Phosphate [cytosol] + Mn2+ [cytosol] + H+ [cytosol]. Manganese-ABC transport (EC 3.6.3.35, 3.A.1.15.-, 7.2.2.c), encoded by GAPFILLING.
- H2O [cytosol] + ATP [cytosol] + Co2+ [extracellular] → ADP [cytosol] + Phosphate [cytosol] + H+ [cytosol] + Co2+ [cytosol]. Cobalt-ABC transport, encoded by GAPFILLING.
- H2O [cytosol] + ATP [cytosol] + Spermidine [extracellular] → ADP [cytosol] + Phosphate [cytosol] + H+ [cytosol] + Spermidine [cytosol]. Spermidine-ABC transport (EC 3.6.3.31), encoded by GAPFILLING.
- H+ [extracellular] + Thiamin [extracellular] → H+ [cytosol] + Thiamin [cytosol]. Thiamine transport in via proton symport, encoded by GAPFILLING.
- 16 NADPH + 23 H+ + Acetoacetyl-ACP + 7 Malonyl-acyl-carrierprotein- → 8 H2O + 16 NADP + 7 CO2 + 7 ACP + Octadecanoyl-ACP in the cytosol. C180SN, encoded by GAPFILLING.
- H2O [cytosol] + ATP [cytosol] + Ca2+ [extracellular] → ADP [cytosol] + Phosphate [cytosol] + Ca2+ [cytosol] + H+ [cytosol]. calcium transport via ABC system (EC 3.6.3.-), encoded by GAPFILLING.
- O2 + 2 H+ + CoproporphyrinogenIII ⇌ 2 H2O + 2 CO2 + ProtoporphyrinogenIX in the cytosol. Coproporphyrinogen:oxygen oxidoreductase(decarboxylating) (EC 1.3.3.3), encoded by peg.1822.
- Succinyl-CoA + Naphthyl-2-methyl-succinic acid ⇌ Succinate + Naphthyl-2-methyl-succinyl-CoA in the cytosol. rxn04713 (EC 2.8.3.-), encoded by peg.392.
- Fumarate + Menaquinol 8 ⇌ Succinate + Menaquinone 8 in the cytosol. fumarate reductase (EC 1.3.99.1), encoded by (peg.1330) or (peg.1358) or (peg.1650) or (peg.694).
- Fumarate + 2-Demethylmenaquinol 8 ⇌ Succinate + 2-Demethylmenaquinone 8 in the cytosol. fumarate reductase (EC 1.3.99.1), encoded by (peg.1330) or (peg.1358) or (peg.1650) or (peg.694).
- Succinate + Ubiquinone-8 ⇌ Fumarate + Ubiquinol-8 in the cytosol. succinate dehydrogenase (irreversible) (EC 1.3.99.1), encoded by (peg.1330) or (peg.1358) or (peg.1650) or (peg.694).
- FAD + Succinate ⇌ Fumarate + FADH2 in the cytosol. Succinate:(acceptor) oxidoreductase (EC 1.3.99.1), encoded by (peg.1330) or (peg.1358) or (peg.1650) or (peg.694).
- Fumarate + 2-Methylnaphthalene → Naphthyl-2-methyl-succinic acid in the cytosol. rxn04712 (EC 4.1.99.-), encoded by peg.777.
- S-Dihydroorotate + Menaquinone 8 → Orotate + Menaquinol 8 in the cytosol. dihydroorotic acid (menaquinone-8) (EC 1.3.3.1), encoded by (peg.2137 and peg.2138) or (peg.806 and peg.807).
- H2O [cytosol] + ATP [cytosol] + Cu2+ [extracellular] → ADP [cytosol] + Phosphate [cytosol] + Cu2+ [cytosol] + H+ [cytosol]. Copper transport via ABC system, encoded by peg.755.
- H2O [cytosol] + ATP [cytosol] + Cu2+ [cytosol] → ADP [cytosol] + Phosphate [cytosol] + Cu2+ [extracellular] + H+ [cytosol]. Copper export via ATPase (EC 3.6.3.-, 3.6.3.4, 3.A.3.-.-), encoded by peg.755.
- H2O [cytosol] + ATP [cytosol] + D-Ribose [extracellular] → ADP [cytosol] + Phosphate [cytosol] + H+ [cytosol] + D-Ribose [cytosol]. D-Ribose ABC transport (EC 3.6.3.17), encoded by peg.2107 and peg.2108 and peg.2109 and peg.2110.
- H2O [cytosol] + ATP [cytosol] + D-Ribose [cytosol] → ADP [cytosol] + Phosphate [cytosol] + H+ [cytosol] + D-Ribose [extracellular]. D-ribose transport out via ABC system (EC 3.A.1.2.-), encoded by peg.2107 and peg.2108 and peg.2109 and peg.2110.